One subsystem of blankName (saracardoso/Metabolic_Models), a genome-scale metabolic model of Homo sapiens: 38 reactions and 31 genes.

- H2O + 2 NAD+ + UDP-glucose => 3 H+ + 2 NADH + UDP-glucuronate in the cytosol. MAR04122 (EC 1.1.1.22), encoded by UGDH. PMID 9737970, 9850599.
- H2O + trehalose => 2 glucose in the extracellular. MAR04837 (EC 3.2.1.28), encoded by TREH or PGGHG. PMID 5125320, 8222277, 8773341, 9427547. Closed in the default model.
- UDP-glucose => H+ + UDP + glycogen in the cytosol. MAR09727 (EC 2.4.1.11), encoded by GYS1 or GYS2 or PPP1R3C or PPP1R3B. Closed in the default model.
- H2O + maltodecaose => fructose + maltononaose in the cytosol. MAR08568 (EC 3.2.1.1), encoded by LYZL1 or AMY1B or AMY1C or AMY1A or AMY2B or AMY2A. Closed in the default model.
- 2 H2O + maltononaose => 2 fructose + maltoheptaose in the cytosol. MAR08570 (EC 3.2.1.1), encoded by LYZL1 or AMY1B or AMY1C or AMY1A or AMY2B or AMY2A. Closed in the default model.
- H2O + maltoheptaose => fructose + maltohexaose in the cytosol. MAR08572 (EC 3.2.1.1), encoded by LYZL1 or AMY1B or AMY1C or AMY1A or AMY2B or AMY2A. Closed in the default model.
- H2O + maltohexaose => fructose + maltopentaose in the cytosol. MAR08574 (EC 3.2.1.1), encoded by LYZL1 or AMY1B or AMY1C or AMY1A or AMY2B or AMY2A. Closed in the default model.
- H2O + maltopentaose => fructose + maltotetraose in the cytosol. MAR08576 (EC 3.2.1.1), encoded by LYZL1 or AMY1B or AMY1C or AMY1A or AMY2B or AMY2A. Closed in the default model.
- H2O + maltotetraose => fructose + maltotriose in the cytosol. MAR08578 (EC 3.2.1.1), encoded by LYZL1 or AMY1B or AMY1C or AMY1A or AMY2B or AMY2A.
- H2O + maltotriose => glucose + maltose in the cytosol. MAR08591 (EC 3.2.1.20), encoded by GANC or MGAM.
- H2O + maltose => 2 fructose in the cytosol. MAR08582 (EC 3.2.1.1), encoded by LYZL1 or AMY1B or AMY1C or AMY1A or AMY2B or AMY2A. Closed in the default model.
- H2O + maltose => 2 glucose in the cytosol. MAR08587 (EC 3.2.1.20), encoded by GANC or MGAM. Closed in the default model.
- H2O + maltotriose => fructose + maltose in the cytosol. MAR08580 (EC 3.2.1.1), encoded by LYZL1 or AMY1B or AMY1C or AMY1A or AMY2B or AMY2A. Closed in the default model.
- H2O + maltodecaose => glucose + maltononaose in the extracellular. MAR08569 (EC 3.2.1.1), encoded by LYZL1 or AMY1B or AMY1C or AMY1A or AMY2B or AMY2A. Closed in the default model.
- 2 H2O + maltononaose => 2 glucose + maltoheptaose in the extracellular. MAR08571 (EC 3.2.1.1), encoded by LYZL1 or AMY1B or AMY1C or AMY1A or AMY2B or AMY2A. Closed in the default model.
- H2O + maltoheptaose => glucose + maltohexaose in the extracellular. MAR08573 (EC 3.2.1.1), encoded by LYZL1 or AMY1B or AMY1C or AMY1A or AMY2B or AMY2A. Closed in the default model.
- H2O + maltohexaose => glucose + maltopentaose in the extracellular. MAR08575 (EC 3.2.1.1), encoded by LYZL1 or AMY1B or AMY1C or AMY1A or AMY2B or AMY2A. Closed in the default model.
- H2O + maltopentaose => glucose + maltotetraose in the extracellular. MAR08577 (EC 3.2.1.1), encoded by LYZL1 or AMY1B or AMY1C or AMY1A or AMY2B or AMY2A. Closed in the default model.
- H2O + maltotetraose => glucose + maltotriose in the extracellular. MAR08579 (EC 3.2.1.1), encoded by LYZL1 or AMY1B or AMY1C or AMY1A or AMY2B or AMY2A. Closed in the default model.
- H2O + maltotriose => glucose + maltose in the extracellular. MAR08581 (EC 3.2.1.1), encoded by LYZL1 or AMY1B or AMY1C or AMY1A or AMY2B or AMY2A. Closed in the default model.
- H2O + maltose => 2 glucose in the extracellular. MAR03989 (EC 3.2.1.20), encoded by CAPN3 or GAA or GANC or MGAM. PMID 1885588, 2141837, 3128290, 6362728, 7358666. Closed in the default model.
- H2O + maltotriose => glucose + maltose in the lysosome. MAR08592 (EC 3.2.1.20), encoded by GAA.
- H2O + maltose => 2 glucose in the lysosome. MAR08589 (EC 3.2.1.20), encoded by GAA.
- 8 H2O + starch structure 1 => 8 glucose + starch structure 2 in the extracellular. MAR08583 (EC 3.2.1.3), encoded by MGAM. Closed in the default model.
- H2O + starch structure 2 => glucose + maltose in the extracellular. MAR08584 (EC 3.2.1.10), encoded by SI. Closed in the default model.
- 8 H2O + glycogenin G4G7 => 8 glucose + Glycogen, Structure 4 (Glycogenin-1,6-{2[1,4-Glc], [1,4-Glc]}) in the extracellular. Alpha-Amylase, Extracellular (Glygn2 -> Glygn4) (EC 3.2.1.1), encoded by (SLC7A9 and SLC3A1) or SLC3A2 or AMY1B or AMY1C or AMY1A or AMY2B or AMY2A. Closed in the default model.
- H2O + Glycogen, Structure 4 (Glycogenin-1,6-{2[1,4-Glc], [1,4-Glc]}) => glucose + Glycogen, Structure 5 (Glycogenin-2[1,4-Glc]) in the extracellular. Oligo-1, 6-Glucosidase (Glygn4 -> Glygn5), Extracellular (EC 3.2.1.10), encoded by SI. Closed in the default model.
- H2O + trehalose => 2 glucose in the cytosol. Alpha, Alpha-Trehalase (EC 3.2.1.28), encoded by TREH or PGGHG. Closed in the default model.
- H2O + UDP-glucose => 2 H+ + UMP + glucose-1-phosphate in the extracellular. UDPglucose Pyrophosphohydrolase (EC 3.6.1.45), encoded by ENPP3 or ENPP1. PMID 11579996, 11946484, 12429023, 12846830, 1315502, 2822037, 2848456, 3001038, 4403504, 7532398, 7860751, 8001561.
- glycogenin + 8 UDP-glucose => glycogenin G8 + 8 H+ + 8 UDP in the cytosol. MAR05395 (EC 2.4.1.186), encoded by GYG2 or GYG1. PMID 12133002, 4475632, 5810070.
- glycogenin G8 + 3 UDP-glucose => glycogenin G11 + 3 H+ + 3 UDP in the cytosol. MAR05396 (EC 2.4.1.11), encoded by GYG2 or GYS1 or GYS2 or GYG1. PMID 12133002, 4475632, 5810070.
- glycogenin G11 => glycogenin G4G7 in the cytosol. MAR05397 (EC 2.4.1.18), encoded by GBE1. PMID 12133002, 4475632, 5810070.
- glycogenin G4G7 + 3 Pi => 3 glucose-1-phosphate + glycogenin G4G4 in the cytosol. MAR05398 (EC 2.4.1.1), encoded by PYGM or PYGL or PYGB. PMID 12133002, 4475632, 5810070.
- 1,3-bisphospho-D-glycerate + glucose-1-phosphate => 3-phospho-D-glycerate + glucose-1,6-bisphosphate in the cytosol. MAR08585 (EC 2.7.1.106), encoded by PGM2L1.
- glycogenin G4G4 => glycogenin G7G1 in the cytosol. MAR05399 (EC 2.4.1.25), encoded by AGL. PMID 12133002, 4475632, 5810070.
- glycogenin G7G1 + H2O => glucose + glycogenin G7 in the cytosol. MAR05400 (EC 3.2.1.33), encoded by AGL. PMID 12133002, 4475632, 5810070.
- glycogenin G7 + 7 Pi => 7 glucose-1-phosphate + glycogenin in the cytosol. MAR05401 (EC 2.4.1.1), encoded by PYGM or PYGL or PYGB. PMID 12133002, 4475632, 5810070.
- glycogenin G4G4 + H2O => glucose + glycogenin G7 in the cytosol. Glycogen Debranching Enzyme (EC 3.2.1.33), encoded by AGL. PMID 1374391.

Subsystem: Starch and sucrose metabolism